A KEGG organism pathway
Organism: Listeria monocytogenes 08-5923 (serotype 1/2a) (Prokaryotes > Bacteria > Bacilli > Listeria)
Projected from a reference pathway through KEGG orthologs, so not all of it need apply to this organism.

Genes
- LM5923_0222: hypothetical protein [K03885; EC 1.6.5.9]
- LM5923_2538: hypothetical protein [K03885; EC 1.6.5.9]
- ctaB (LM5923_2209): protoheme IX farnesyltransferase [K02257; EC 2.5.1.141]
- ctaA (LM5923_2210): hypothetical protein [K02259; EC 1.17.99.9]
- qoxD (LM5923_2955): hypothetical protein [K02829; EC 7.1.1.5]
- qoxC (LM5923_2956): AA3-600 quinol oxidase subunit III [K02828; EC 7.1.1.5]
- qoxB (LM5923_2957): AA3-600 quinol oxidase subunit I [K02827; EC 7.1.1.5]
- qoxA (LM5923_2958): AA3-600 quinol oxidase subunit II [K02826; EC 7.1.1.5]
- cydA (LM5923_0142): hypothetical protein [K00425; EC 7.1.1.7]
- cydB (LM5923_0143): hypothetical protein [K00426; EC 7.1.1.7]
- LM5923_2877: F0F1 ATP synthase subunit alpha [K02111; EC 7.1.2.2, 7.2.2.1]
- atpA (LM5923_2675): F0F1 ATP synthase subunit alpha [K02111; EC 7.1.2.2, 7.2.2.1]
- LM5923_2875: F0F1 ATP synthase subunit beta [K02112; EC 7.1.2.2, 7.2.2.1]
- atpD (LM5923_2673): F0F1 ATP synthase subunit beta [K02112; EC 7.1.2.2, 7.2.2.1]
- LM5923_2876: hypothetical protein [K02115]
- atpG (LM5923_2674): F0F1 ATP synthase subunit gamma [K02115]
- LM5923_2878: hypothetical protein [K02113]
- atpH (LM5923_2676): F0F1 ATP synthase subunit delta [K02113]
- atpC (LM5923_2672): F0F1 ATP synthase subunit epsilon [K02114]
- atpB (LM5923_2679): F0F1 ATP synthase subunit A [K02108]
- atpF (LM5923_2677): F0F1 ATP synthase subunit B [K02109]
- LM5923_2879: hypothetical protein [K02110]
- atpE (LM5923_2678): F0F1 ATP synthase subunit C [K02110]
- LM5923_1542: putative manganese-dependent inorganic pyrophosphatase [K15986; EC 3.6.1.1]
- LM5923_2625: pyrophosphatase PpaX [K06019; EC 3.6.1.1]

This pathway is Oxidative phosphorylation - Listeria monocytogenes 08-5923 (serotype 1/2a).
KEGG pathway lmy00190
Class: Metabolism > Energy metabolism

Modules complete in this genome
- Cytochrome aa3-600 menaquinol oxidase (M00416)
- F-type ATPase, prokaryotes and chloroplasts (M00157)
